Nocardia farcinica IFM 10152 (ModelSEED/ProjectNotebooks): Arginine and proline metabolism
Organism: Nocardia farcinica IFM 10152
24 reactions and 28 genes.
The model file names no subsystems; reactions are grouped by the subsystem or pathway that their identifiers have in BiGG, VMH, KEGG or MetaCyc, so a group may be only a fragment of its pathway.

1. N2-Acetyl-L-ornithine:2-oxoglutarate aminotransferase (rxn01637), EC 2.6.1.11
   2-Oxoglutarate + N-Acetylornithine <=> 2-Acetamido-5-oxopentanoate + L-Glutamate  (cytosol)
   Genes: peg_1944

2. N2-Acetyl-L-ornithine:L-glutamate N-acetyltransferase (rxn01636), EC 2.3.1.35
   N-Acetylornithine + L-Glutamate <=> Ornithine + N-Acetyl-L-glutamate  (cytosol)
   Genes: peg_1942

3. Carbamoyl-phosphate:L-ornithine carbamoyltransferase (rxn01019), EC 2.1.3.3
   Carbamoylphosphate + Ornithine => Phosphate + 2 H+ + Citrulline  (cytosol)
   Genes: peg_1945

4. L-Ornithine carboxy-lyase (rxn00470), EC 4.1.1.17
   H+ + Ornithine => CO2 + Putrescine  (cytosol)
   Genes: peg_3686 or peg_734

5. L-Ornithine ammonia-lyase(cyclizing) (rxn00471), EC 4.3.1.12
   Ornithine => H+ + NH3 + L-Proline  (cytosol)
   Genes: peg_4678

6. L-Proline:NADP+ 5-oxidoreductase (rxn00931), EC 1.5.1.2
   NADP + L-Proline <=> NADPH + H+ + 1-Pyrroline-5-carboxylate  (cytosol)
   Genes: peg_4976

7. L-Proline:NAD+ 5-oxidoreductase (rxn00929), EC 1.5.1.2
   NAD + L-Proline <=> H+ + 1-Pyrroline-5-carboxylate + NADH  (cytosol)
   Genes: peg_4976

8. Proline dehydrogenase (rxn09188), EC 1.5.99.8
   FAD + L-Proline <=> 1-Pyrroline-5-carboxylate + FADH2  (cytosol)
   Genes: peg_2327

9. N2-Acetyl-L-ornithine amidohydrolase (rxn00469), EC 3.5.1.14, 3.5.1.16
   H2O + N-Acetylornithine <=> Acetate + Ornithine  (cytosol)
   Genes: peg_4560

10. ATP:N-acetyl-L-glutamate 5-phosphotransferase (rxn01917), EC 2.7.2.8
   H+ + ATP + N-Acetyl-L-glutamate <=> ADP + n-acetylglutamyl-phosphate  (cytosol)
   Genes: peg_1943

11. N-Acetyl-L-glutamate-5-semialdehyde:NADP+ 5-oxidoreductase (rxn02465), EC 1.2.1.38
   n-acetylglutamyl-phosphate + NADPH => Phosphate + NADP + 2-Acetamido-5-oxopentanoate  (cytosol)
   Genes: peg_1941

12. ATP:L-glutamate 5-phosphotransferase (rxn00179), EC 2.7.2.11
   H+ + ATP + L-Glutamate <=> ADP + L-Glutamyl 5-phosphate  (cytosol)
   Genes: peg_1385

13. L-Glutamate-5-semialdehyde:NADP+ 5-oxidoreductase (phosphorylationg) (rxn02373), EC 1.2.1.41
   NADPH + L-Glutamyl 5-phosphate => L-Glutamate5-semialdehyde + Phosphate + NADP  (cytosol)
   Genes: peg_1399

14. L-glutamate 5-semialdehyde dehydratase (spontaneous) (rxn02374)
   L-Glutamate5-semialdehyde => H+ + 1-Pyrroline-5-carboxylate + H2O  (cytosol)
   Genes: none (spontaneous)

15. L-Glutamate 5-semialdehyde:NAD+ oxidoreductase (rxn00183), EC 1.2.1.88, 1.5.1.12
   L-Glutamate5-semialdehyde + NAD + H2O <=> 2 H+ + NADH + L-Glutamate  (cytosol)
   Genes: peg_4567

16. Acetyl-CoA:L-glutamate N-acetyltransferase (rxn00192), EC 2.3.1.1
   Acetyl-CoA + L-Glutamate => H+ + CoA + N-Acetyl-L-glutamate  (cytosol)
   Genes: peg_1942

17. Urea:carbon-dioxide ligase (ADP-forming) (rxn00560), EC 6.3.4.6
   Urea + H2CO3 + ATP => ADP + Phosphate + H+ + Allophanate  (cytosol)
   Genes: peg_2202

18. Urea-1-carboxylate amidohydrolase (rxn00002), EC 3.5.1.54
   3 H+ + H2O + Allophanate => 2 NH3 + 2 CO2  (cytosol)
   Genes: peg_5431 and peg_5429

19. 4-aminobutanal:NAD+ 1-oxidoreductase (rxn01851), EC 1.2.1.-, 1.2.1.19, 1.2.1.3
   4-Aminobutanal + NAD + H2O <=> 2 H+ + GABA + NADH  (cytosol)
   Genes: peg_3355 or peg_1252 or peg_4413 or peg_1235 or peg_4484 or peg_1304 or peg_5263 or peg_2935

20. 4-Aminobutyraldehyde:NAD+ oxidoreductase (rxn01459), EC 1.2.1.3
   4-Aminobutanal + NADP + H2O <=> NADPH + 2 H+ + GABA  (cytosol)
   Genes: peg_3355 or peg_1252 or peg_4413 or peg_1235 or peg_4484 or peg_5263 or peg_2935

21. L-Arginine iminohydrolase (rxn00395), EC 3.5.3.6
   L-Arginine + H2O => NH3 + Citrulline  (cytosol)
   Genes: peg_4722 or peg_3205

22. trans-4-Hydroxy-L-proline:NAD+ oxidoreductase (rxn02359), EC 1.5.-.-
   FAD + trans-4-Hydroxy-L-proline <=> 3-Hydroxy-L-1-pyrroline-5-carboxylate + FADH2  (cytosol)
   Genes: peg_2327

23. L-Arginine carboxy-lyase (rxn00405), EC 4.1.1.19
   L-Arginine + H+ => Agmatine + CO2  (cytosol)
   Genes: peg_734

24. 4-Guanidinobutanamide amidohydrolase (rxn02275), EC 3.5.1.4
   H2O + 4-Guanidinobutanamide => NH3 + 4-Guanidinobutanoate  (cytosol)
   Genes: peg_803

Genes: peg_4976, peg_1942, peg_1944, peg_2202, peg_3355, peg_1252, peg_4413, peg_1235, peg_4484, peg_1304, peg_5263, peg_2935, peg_4722, peg_3205, peg_1385, peg_2327, peg_1945, peg_1399, peg_4567, peg_1943, peg_734, peg_1941, peg_3686, peg_4678, peg_4560, peg_5431, peg_5429, peg_803